Path2Models BMID000000140208: Purine metabolism
Organism: Yersinia pseudotuberculosis serotype O:3 (strain YPIII)
96 reactions and 77 genes.
The model assigns no subsystems; reactions are grouped by the KEGG pathway of their KEGG reaction, so a group may be only a fragment of its pathway. Arrows are two-way because the pipeline did not curate directions.

1. ATP:pyruvate 2-O-phosphotransferase, EC 2.7.1.40
   pyruvate + ATP <=> H(+) + ADP + phosphoenolpyruvate  (intracellular)
   Genes: YPK_1855 or YPK_2136 or YPK_1289 or YPK_1843
   KEGG R00200

2. GTP:pyruvate 2-O-phosphotransferase, EC 2.7.1.40
   H(+) + pyruvate + GTP <=> H(+) + GDP(2-) + phosphoenolpyruvate  (intracellular)
   Genes: YPK_1855 or YPK_2136 or YPK_1289
   KEGG R00430

3. 2'-Deoxyguanosine 5'-diphosphate:oxidized-thioredoxin 2'-oxidoreductase, EC 1.17.4.1
   thioredoxin + GDP(2-) <=> thioredoxin disulfide + H2O + dGDP  (intracellular)
   Genes: YPK_1116 or YPK_1117 or YPK_2848 or YPK_2849
   KEGG R02019

4. ATP:dGMP phosphotransferase, EC 2.7.4.12, 2.7.4.8
   dGDP + ADP <=> ATP + dGMP(2-)  (intracellular)
   Genes: YPK_4176
   KEGG R02090

5. 2'-Deoxyguanosine 5'-monophosphate phosphohydrolase, EC 3.1.3.2, 3.1.3.31, 3.1.3.5, 3.1.3.6, 3.6.1.11
   H2O + dGMP(2-) <=> 2'-deoxyguanosine + phosphate  (intracellular)
   Genes: YPK_1557 or YPK_3428
   KEGG R01968

6. Deoxyguanosine:orthophosphate ribosyltransferase, EC 2.4.2.1, 2.4.2.4
   guanine + 2-deoxy-alpha-D-ribose 1-phosphate(2-) <=> 2'-deoxyguanosine + phosphate  (intracellular)
   Genes: YPK_3624
   KEGG R01969

7. dGTP triphosphohydrolase, EC 3.1.5.1
   H2O + dGTP(3-) <=> H(+) + triphosphate(4-) + 2'-deoxyguanosine  (intracellular)
   Genes: YPK_3453
   KEGG R01856

8. ATP:deoxyguanosine 5'-phosphotransferase, EC 2.7.1.113, 2.7.1.74
   H(+) + dGMP(2-) + ADP <=> ATP + 2'-deoxyguanosine  (intracellular)
   Genes: YPK_1557 or YPK_3428
   KEGG R01967

9. 2'-Deoxyguanosine 5'-triphosphate diphosphohydrolase, EC 3.5.4.25, 3.6.1.-, 3.6.1.19, 3.6.1.23, 3.6.1.55, 3.6.1.56
   H2O + dGTP(3-) <=> H(+) + diphosphate(3-) + dGMP(2-)  (intracellular)
   Genes: YPK_0827
   KEGG R01855

10. 5-phosphoribosylamine:diphosphate phospho-alpha-D-ribosyltransferase (glutamate-amidating), EC 2.4.2.14
   H2O + L-glutamine zwitterion + 5-phosphoribosyl diphosphate <=> diphosphate(3-) + 5-phosphonato-D-ribosylaminium(1-) + L-glutamate  (intracellular)
   Genes: YPK_1535
   KEGG R01072

11. Xanthosine-5'-phosphate:L-glutamine amido-ligase (AMP-forming), EC 6.3.4.1, 6.3.5.2
   H2O + 5'-xanthylate(2-) + ATP + L-glutamine zwitterion <=> 2 H(+) + diphosphate(3-) + GMP(3-) + AMP + L-glutamate  (intracellular)
   Genes: YPK_1303
   KEGG R01231

12. 5'-Phosphoribosylformylglycinamide:L-glutamine amido-ligase (ADP-forming), EC 6.3.5.3
   H2O + ATP + L-glutamine zwitterion + N(2)-formyl-N(1)-(5-phospho-D-ribosyl)glycinamide(2-) <=> H(+) + 2-(Formamido)-N1-(5-prime-phosphoribosyl)acetamidine + ADP + L-glutamate + phosphate  (intracellular)
   Genes: YPK_1253
   KEGG R04463

13. 2-(Formamido)-N1-(5-phosphoribosyl)acetamidine cyclo-ligase (ADP-forming), EC 6.3.3.1
   H(+) + ATP + 2-(Formamido)-N1-(5-prime-phosphoribosyl)acetamidine <=> H(+) + 5-amino-1-(5-phosphonato-D-ribosyl)imidazol-3-ium + ADP + phosphate  (intracellular)
   Genes: YPK_1351
   KEGG R04208

14. 5-amino-1-(5-phospho-D-ribosyl)imidazole:carbon-dioxide ligase (ADP-forming), EC 6.3.4.18
   2 H(+) + 5-carboxylatoamino-1-(5-O-phosphonato-D-ribosyl)imidazole(3-) + ADP + phosphate <=> ATP + 5-amino-1-(5-phosphonato-D-ribosyl)imidazol-3-ium + bicarbonate  (intracellular)
   Genes: YPK_3156
   KEGG R07404

15. inosine-5'-phosphate:NADP+ oxidoreductase (aminating), EC 1.6.6.8, 1.7.1.7
   2 H(+) + GMP(3-) + NADPH <=> IMP(2-) + NH4(+) + NADP(+)  (intracellular)
   Genes: YPK_3501
   KEGG R01134

16. IMP:L-aspartate ligase (GDP-forming), EC 6.3.4.4
   H(+) + IMP(2-) + L-aspartate(1-) + GTP <=> 2 H(+) + GDP(2-) + N(6)-(1,2-dicarboxylatoethyl)-AMP(4-) + phosphate  (intracellular)
   Genes: YPK_3793
   KEGG R01135

17. N6-(1,2-dicarboxyethyl)AMP AMP-lyase (fumarate-forming), EC 4.3.2.2
   AMP + fumarate(2-) <=> N(6)-(1,2-dicarboxylatoethyl)-AMP(4-)  (intracellular)
   Genes: YPK_1718
   KEGG R01083

18. ATP:GMP phosphotransferase, EC 2.7.4.8
   H(+) + GMP(3-) + ATP <=> GDP(2-) + ADP  (intracellular)
   Genes: YPK_4176
   KEGG R00332

19. guanosine-3',5'-bis(diphosphate) 3'-diphosphohydrolase, EC 3.1.7.2
   H(+) + guanosine 3',5'-bis(diphosphate) + H2O <=> diphosphate(3-) + GDP(2-)  (intracellular)
   Genes: YPK_4178
   KEGG R00336

20. polyribonucleotide:phosphate guanylyltransferase, EC 2.7.7.8
   A 3'-phosphopolynucleotide + phosphate <=> GDP(2-) + A 3'-phosphopolynucleotide  (intracellular)
   Genes: YPK_3726
   KEGG R00439

21. polyribonucleotide:phosphate adenylyltransferase, EC 2.7.7.8
   A 3'-phosphopolynucleotide + phosphate <=> A 3'-phosphopolynucleotide + ADP  (intracellular)
   Genes: YPK_3726
   KEGG R00437

22. ATP:polynucleotide adenylyltransferase, EC 2.7.7.19, 2.7.7.48, 2.7.7.6
   ATP + A 3'-phosphopolynucleotide <=> diphosphate(3-) + A 3'-phosphopolynucleotide  (intracellular)
   Genes: YPK_0308 or YPK_0340 or YPK_0341 or YPK_4177
   KEGG R00435

23. GTP:RNA guanylyltransferase (DNA-directed), EC 2.7.7.48, 2.7.7.6
   A 3'-phosphopolynucleotide + GTP <=> diphosphate(3-) + A 3'-phosphopolynucleotide  (intracellular)
   Genes: YPK_0308 or YPK_0340 or YPK_0341 or YPK_4177
   KEGG R00441

24. ATP diphosphate-lyase (cyclizing; 3',5'-cyclic-AMP-forming), EC 4.6.1.1
   ATP <=> diphosphate(3-) + 3',5'-cyclic AMP(1-)  (intracellular)
   Genes: YPK_4015
   KEGG R00089

25. adenosine 3',5'-phosphate 5'-nucleotidohydrolase, EC 3.1.4.17, 3.1.4.53
   H2O + 3',5'-cyclic AMP(1-) <=> H(+) + AMP  (intracellular)
   Genes: YPK_1164
   KEGG R00191

26. Deoxyadenosine 5'-triphosphate:DNA deoxynucleotidyltransferase (DNA-directed), EC 2.7.7.7
   diphosphate(3-) + DNA <=> dATP + DNA  (intracellular)
   Genes: YPK_0002 or YPK_1081 or YPK_1109 or YPK_1692 or YPK_2439 or YPK_3017 or YPK_3198 or YPK_3635 or YPK_3680 or YPK_4195
   KEGG R00375

27. 2'-Deoxyadenosine 5'-triphosphate:oxydized-thioredoxin 2'-oxidoreductase, EC 1.17.4.2
   thioredoxin + ATP <=> thioredoxin disulfide + H2O + dATP  (intracellular)
   Genes: YPK_3691
   KEGG R02014

28. ATP:dADP phosphotransferase, EC 2.7.4.6
   ATP + dADP <=> dATP + ADP  (intracellular)
   Genes: YPK_1289 or YPK_1855 or YPK_2136
   KEGG R01137

29. dATP:pyruvate 2-O-phosphotransferase, EC 2.7.1.40
   pyruvate + dATP <=> H(+) + dADP + phosphoenolpyruvate  (intracellular)
   Genes: YPK_1855 or YPK_2136 or YPK_1289
   KEGG R01138

30. 2'-Deoxyadenosine 5'-diphosphate:oxidized-thioredoxin 2'-oxidoreductase, EC 1.17.4.1
   thioredoxin + ADP <=> thioredoxin disulfide + H2O + dADP  (intracellular)
   Genes: YPK_1116 or YPK_1117 or YPK_2848 or YPK_2849
   KEGG R02017

31. ATP:dAMP phosphotransferase, EC 2.7.4.11, 2.7.4.3
   dADP + ADP <=> ATP + dAMP  (intracellular)
   Genes: YPK_3194
   KEGG R01547

32. 2'-Deoxyadenosine 5'-monophosphate phosphohydrolase, EC 3.1.3.5
   H2O + dAMP <=> 2'-deoxyadenosine + phosphate  (intracellular)
   Genes: YPK_1557 or YPK_3428
   KEGG R02088

33. Deoxyadenosine aminohydrolase, EC 3.5.4.17, 3.5.4.4
   H(+) + H2O + 2'-deoxyadenosine <=> NH4(+) + 2'-deoxyinosine  (intracellular)
   Genes: YPK_1993
   KEGG R02556

34. Deoxyinosine:orthophosphate ribosyltransferase, EC 2.4.2.1, 2.4.2.4
   hypoxanthine + 2-deoxy-alpha-D-ribose 1-phosphate(2-) <=> phosphate + 2'-deoxyinosine  (intracellular)
   Genes: YPK_3624
   KEGG R02748

35. allantoate amidinohydrolase (decarboxylating), EC 3.5.3.9
   2 H(+) + H2O + allantoate <=> CO(2) + NH4(+) + (S)-2-ureidoglycine  (intracellular)
   Genes: YPK_3324
   KEGG R02423

36. Urea amidohydrolase, EC 3.5.1.5
   2 H(+) + urea + H2O <=> CO(2) + 2 NH4(+)  (intracellular)
   Genes: YPK_1131 or YPK_1132 or YPK_1133
   KEGG R00131

37. Adenosine aminohydrolase, EC 3.5.4.4
   H(+) + H2O + adenosine <=> NH4(+) + inosine  (intracellular)
   Genes: YPK_1993
   KEGG R01560

38. ATP:inosine 5'-phosphotransferase, EC 2.7.1.73
   H(+) + IMP(2-) + ADP <=> ATP + inosine  (intracellular)
   Genes: YPK_3176
   KEGG R01131

39. Inosine 5'-monophosphate phosphohydrolase, EC 3.1.3.1, 3.1.3.31, 3.1.3.5
   inosine + phosphate <=> IMP(2-) + H2O  (intracellular)
   Genes: YPK_1557 or YPK_3428
   KEGG R01126

40. IMP:NAD+ oxidoreductase, EC 1.1.1.205
   H(+) + NADH(2-) + 5'-xanthylate(2-) <=> IMP(2-) + H2O + NAD(+)  (intracellular)
   Genes: YPK_1302
   KEGG R01130

41. IMP:diphosphate phospho-D-ribosyltransferase, EC 2.4.2.8
   hypoxanthine + 5-phosphoribosyl diphosphate <=> diphosphate(3-) + IMP(2-)  (intracellular)
   Genes: YPK_3479
   KEGG R01132

42. Inosine 5'-triphosphate pyrophosphohydrolase, EC 3.6.1.-, 3.6.1.19, 3.6.1.8
   H2O + ITP(3-) <=> H(+) + diphosphate(3-) + IMP(2-)  (intracellular)
   Genes: YPK_3448 or YPK_0827
   KEGG R00720

43. IMP 1,2-hydrolase (decyclizing), EC 2.1.2.3, 3.5.4.10
   IMP(2-) + H2O <=> 5-formamido-1-(5-phospho-D-ribosyl)imidazole-4-carboxamide(2-)  (intracellular)
   Genes: YPK_0357
   KEGG R01127

44. 10-Formyltetrahydrofolate:5'-phosphoribosyl-5-amino-4-imidazolecarboxamide formyltransferase, EC 2.1.2.3
   10-formyltetrahydrofolate(2-) + 5-amino-1-(5-phospho-D-ribosyl)imidazole-4-carboxamide(2-) <=> 5-formamido-1-(5-phospho-D-ribosyl)imidazole-4-carboxamide(2-) + (6S)-5,6,7,8-tetrahydrofolate  (intracellular)
   Genes: YPK_0357 or YPK_1350 or YPK_2447
   KEGG R04560

45. 5-formaminoimidazole-4-carboxamide-1-beta-D-ribofuranosyl 5'-monophosphate synthetase, EC 6.3.4.-
   ATP + 5-amino-1-(5-phospho-D-ribosyl)imidazole-4-carboxamide(2-) + formate <=> 5-formamido-1-(5-phospho-D-ribosyl)imidazole-4-carboxamide(2-) + ADP + phosphate  (intracellular)
   Genes: YPK_0357
   KEGG R06975

46. 10-Formyltetrahydrofolate:5'-phosphoribosylglycinamide formyltransferase, EC 2.1.2.2
   H(+) + N(2)-formyl-N(1)-(5-phospho-D-ribosyl)glycinamide(2-) + (6S)-5,6,7,8-tetrahydrofolate <=> 10-formyltetrahydrofolate(2-) + N(1)-(5-phospho-D-ribosyl)glycinamide(1-)  (intracellular)
   Genes: YPK_1350 or YPK_2447 or YPK_0357
   KEGG R04325

47. 5-Phospho-D-ribosylamine:glycine ligase (ADP-forming), EC 6.3.4.13
   H(+) + N(1)-(5-phospho-D-ribosyl)glycinamide(1-) + ADP + phosphate <=> glycine + ATP + 5-phosphonato-D-ribosylaminium(1-)  (intracellular)
   Genes: YPK_0356
   KEGG R04144

48. 5'-Inosinate phosphoribohydrolase, EC 3.2.2.12
   hypoxanthine + D-ribose 5-phosphate <=> IMP(2-) + H2O  (intracellular)
   Genes: YPK_3479
   KEGG R01128

49. AMP:diphosphate phospho-D-ribosyltransferase, EC 2.4.2.7, 2.4.2.8
   adenine + 5-phosphoribosyl diphosphate <=> diphosphate(3-) + AMP  (intracellular)
   Genes: YPK_0074 or YPK_3199
   KEGG R00190

50. Xanthosine-5'-phosphate:ammonia ligase (AMP-forming), EC 6.3.4.1, 6.3.5.2
   2 H(+) + diphosphate(3-) + GMP(3-) + AMP <=> NH4(+) + 5'-xanthylate(2-) + ATP  (intracellular)
   Genes: YPK_1303
   KEGG R01230

51. XMP:pyrophosphate phosphoribosyltransferase, EC 2.4.2.22, 2.4.2.8
   9H-xanthine + 5-phosphoribosyl diphosphate <=> diphosphate(3-) + 5'-xanthylate(2-)  (intracellular)
   Genes: YPK_3479 or YPK_3291
   KEGG R02142

52. GMP:diphosphate 5-phospho-alpha-D-ribosyltransferase, EC 2.4.2.22, 2.4.2.7, 2.4.2.8
   guanine + 5-phosphoribosyl diphosphate <=> diphosphate(3-) + GMP(3-)  (intracellular)
   Genes: YPK_3479 or YPK_3291 or YPK_0074 or YPK_3199
   KEGG R01229

53. Guanosine 5'-monophosphate phosphohydrolase, EC 3.1.3.1, 3.1.3.2, 3.1.3.25, 3.1.3.31, 3.1.3.5, 3.1.3.6, 3.6.1.11
   guanosine + phosphate <=> GMP(3-) + H2O  (intracellular)
   Genes: YPK_1557 or YPK_3428
   KEGG R01227

54. ATP:guanosine 5'-phosphotransferase, EC 2.7.1.73
   H(+) + GMP(3-) + ADP <=> ATP + guanosine  (intracellular)
   Genes: YPK_3176
   KEGG R01228

55. guanosine:phosphate alpha-D-ribosyltransferase, EC 2.4.2.1, 2.4.2.15
   guanine + alpha-D-ribose 1-phosphate(2-) <=> guanosine + phosphate  (intracellular)
   Genes: YPK_3624
   KEGG R02147

56. Guanosine 3',5'-cyclic phosphate 5'-nucleotidohydrolase, EC 3.1.4.17, 3.1.4.35
   H2O + 3',5'-cyclic GMP(1-) <=> H(+) + GMP(3-)  (intracellular)
   Genes: YPK_1164
   KEGG R01234

57. GTP diphosphohydrolase (diphosphate-forming), EC 3.5.4.25, 3.6.1.19, 3.6.1.55, 3.6.1.8, 3.6.1.9
   H2O + GTP <=> H(+) + diphosphate(3-) + GMP(3-)  (intracellular)
   Genes: YPK_3448 or YPK_0827
   KEGG R00426

58. Deoxyguanosine 5'-triphosphate:DNA deoxynucleotidyltransferase (DNA-directed), EC 2.7.7.7
   diphosphate(3-) + DNA <=> dGTP(3-) + DNA  (intracellular)
   Genes: YPK_0002 or YPK_1081 or YPK_1109 or YPK_1692 or YPK_2439 or YPK_3017 or YPK_3198 or YPK_3635 or YPK_3680 or YPK_4195
   KEGG R00376

59. ATP:dGDP phosphotransferase, EC 2.7.4.6
   H(+) + ATP + dGDP <=> dGTP(3-) + ADP  (intracellular)
   Genes: YPK_1289 or YPK_1855 or YPK_2136
   KEGG R01857

60. 2'-Deoxyguanosine 5'-triphosphate:oxydized-thioredoxin 2'-oxidoreductase, EC 1.17.4.2
   thioredoxin + GTP <=> thioredoxin disulfide + H2O + dGTP(3-)  (intracellular)
   Genes: YPK_3691
   KEGG R02020

61. dGTP:pyruvate 2-O-phosphotransferase, EC 2.7.1.40
   pyruvate + dGTP(3-) <=> H(+) + dGDP + phosphoenolpyruvate  (intracellular)
   Genes: YPK_1855 or YPK_2136 or YPK_1289
   KEGG R01858

62. ATP:sulfate adenylyltransferase, EC 2.7.7.4
   H(+) + ATP + sulfate <=> diphosphate(3-) + adenosine 5'-phosphosulfate  (intracellular)
   Genes: YPK_3435 or YPK_3436
   KEGG R00529

63. ATP:adenylylsulfate 3'-phosphotransferase, EC 2.7.1.25
   H(+) + 3'-phosphoadenosine-5'-phosphosulfate + ADP <=> adenosine 5'-phosphosulfate + ATP  (intracellular)
   Genes: YPK_3434 or YPK_3775
   KEGG R00509

64. XTP pyrophosphohydrolase, EC 3.6.1.-, 3.6.1.19
   H(+) + diphosphate(3-) + 5'-xanthylate(2-) <=> XTP(3-) + H2O  (intracellular)
   Genes: YPK_0827
   KEGG R02720

65. ATP diphosphohydrolase (diphosphate-forming), EC 3.6.1.8, 6.5.1.1, 6.5.1.3
   H2O + ATP <=> H(+) + diphosphate(3-) + AMP  (intracellular)
   Genes: YPK_3448
   KEGG R00087

66. 2'-Deoxyinosine-5'-triphosphate pyrophosphohydrolase, EC 3.6.1.-, 3.6.1.19
   dITP + H2O <=> H(+) + diphosphate(3-) + dIMP  (intracellular)
   Genes: YPK_0827
   KEGG R03531

67. GTP diphosphate-lyase (cyclizing; 3',5'-cyclic-GMP-forming), EC 4.6.1.1, 4.6.1.2
   diphosphate(3-) + 3',5'-cyclic GMP(1-) <=> GTP  (intracellular)
   Genes: YPK_4015
   KEGG R00434

68. 1-(5'-Phosphoribosyl)-5-amino-4-imidazolecarboxamide:pyrophosphate phosphoribosyltransferase, EC 2.4.2.7
   5-phosphoribosyl diphosphate + 5-amino-4-imidazolecarboxyamide <=> diphosphate(3-) + 5-amino-1-(5-phospho-D-ribosyl)imidazole-4-carboxamide(2-)  (intracellular)
   Genes: YPK_0074 or YPK_3199
   KEGG R04378

69. 1-(5'-Phosphoribosyl)-5-amino-4-(N-succinocarboxamide)-imidazole AMP-lyase, EC 4.3.2.2
   (2S)-2-[5-amino-1-(5-O-phosphonato-beta-D-ribosyl)imidazole-4-carboxamido]succinate <=> 5-amino-1-(5-phospho-D-ribosyl)imidazole-4-carboxamide(2-) + fumarate(2-)  (intracellular)
   Genes: YPK_1718
   KEGG R04559

70. Xanthosine 5'-phosphate phosphohydrolase, EC 3.1.3.5
   H2O + 5'-xanthylate(2-) <=> xanthosine + phosphate  (intracellular)
   Genes: YPK_1557 or YPK_3428
   KEGG R02719

71. Xanthosine:orthophosphate ribosyltransferase, EC 2.4.2.-, 2.4.2.1
   9H-xanthine + alpha-D-ribose 1-phosphate(2-) <=> xanthosine + phosphate  (intracellular)
   Genes: YPK_3624 or YPK_2911
   KEGG R02297

72. inosine:phosphate alpha-D-ribosyltransferase, EC 2.4.2.1, 2.4.2.15, 2.4.2.44
   hypoxanthine + alpha-D-ribose 1-phosphate(2-) <=> inosine + phosphate  (intracellular)
   Genes: YPK_3624
   KEGG R01863

73. Deoxyadenosine:orthophosphate ribosyltransferase, EC 2.4.2.1, 2.4.2.4
   adenine + 2-deoxy-alpha-D-ribose 1-phosphate(2-) <=> 2'-deoxyadenosine + phosphate  (intracellular)
   Genes: YPK_3624
   KEGG R02557

74. ATP:deoxyadenosine 5'-phosphotransferase, EC 2.7.1.74, 2.7.1.76
   H(+) + dAMP + ADP <=> ATP + 2'-deoxyadenosine  (intracellular)
   Genes: YPK_1557 or YPK_3428
   KEGG R02089

75. ATP:GDP phosphotransferase, EC 2.7.4.6, 2.7.4.8
   H(+) + GTP + ADP <=> ATP + GDP(2-)  (intracellular)
   Genes: YPK_1289 or YPK_1855 or YPK_2136
   KEGG R00330

76. ATP:D-ribose-5-phosphate diphosphotransferase, EC 2.7.6.1
   H(+) + AMP + 5-phosphoribosyl diphosphate <=> ATP + D-ribose 5-phosphate  (intracellular)
   Genes: YPK_2184
   KEGG R01049

77. D-Ribose 1,5-phosphomutase, EC 5.4.2.2, 5.4.2.7
   alpha-D-ribose 1-phosphate(2-) <=> D-ribose 5-phosphate  (intracellular)
   Genes: YPK_3625 or YPK_1152
   KEGG R01057

78. AMP phosphoribohydrolase, EC 3.2.2.4
   adenine + D-ribose 5-phosphate <=> AMP + H2O  (intracellular)
   Genes: YPK_1955
   KEGG R00182

79. ADP-ribose ribophosphohydrolase, EC 3.6.1.-, 3.6.1.13, 3.6.1.21, 3.6.1.53
   H2O + ADP-D-ribose <=> 2 H(+) + AMP + D-ribose 5-phosphate  (intracellular)
   Genes: YPK_0655 or YPK_0180
   KEGG R01054

80. 1-(5-Phosphoribosyl)-5-amino-4-carboxyimidazole:L-aspartate ligase (ADP-forming), EC 6.3.2.6
   H(+) + (2S)-2-[5-amino-1-(5-O-phosphonato-beta-D-ribosyl)imidazole-4-carboxamido]succinate + ADP + phosphate <=> ATP + L-aspartate(1-) + 5-amino-1-(5-phosphonato-D-ribosyl)imidazole-4-carboxylate  (intracellular)
   Genes: YPK_1364
   KEGG R04591

81. 5-carboxyamino-1-(5-phospho-D-ribosyl)imidazole carboxymutase, EC 5.4.99.18
   5-amino-1-(5-phosphonato-D-ribosyl)imidazole-4-carboxylate <=> 5-carboxylatoamino-1-(5-O-phosphonato-D-ribosyl)imidazole(3-)  (intracellular)
   Genes: YPK_3155
   KEGG R07405

82. ATP:ADP phosphatransferase, EC 2.4.2.12, 2.7.4.6, 3.6.4.10
   ATP + ADP <=> ATP + ADP  (intracellular)
   Genes: YPK_1289 or YPK_1855 or YPK_2136
   KEGG R00124

83. ATP:AMP phosphotransferase, EC 2.7.4.3
   AMP + ATP <=> 2 ADP  (intracellular)
   Genes: YPK_3194
   KEGG R00127

84. ATP:IDP phosphotransferase, EC 2.7.4.6
   H(+) + ATP + IDP <=> ITP(3-) + ADP  (intracellular)
   Genes: YPK_1289
   KEGG R00722

85. Allantoin amidohydrolase, EC 3.5.2.5
   H2O + Allantoin <=> H(+) + allantoate  (intracellular)
   Genes: YPK_1111
   KEGG R02424, R02425

86. guanosine 3'-diphosphate 5'-triphosphate 5'-phosphohydrolase, EC 3.6.1.11, 3.6.1.40
   2 H(+) + guanosine 3',5'-bis(diphosphate) + phosphate <=> H(+) + guanosine 3'-diphosphate 5'-triphosphate + H2O  (intracellular)
   Genes: YPK_1343 or YPK_4037
   KEGG R03409

87. ATP:GTP 3'-diphosphotransferase, EC 2.7.6.5
   H(+) + AMP + guanosine 3'-diphosphate 5'-triphosphate <=> ATP + GTP  (intracellular)
   Genes: YPK_3449
   KEGG R00429

88. P1,P4-bis(5'-adenosyl)-tetraphosphate nucleotidebisphosphohydrolase, EC 3.6.1.41
   2 H(+) + 2 ADP <=> P(1),P(4)-bis(5'-adenosyl) tetraphosphate(4-) + H2O  (intracellular)
   Genes: YPK_3575
   KEGG R00125

89. 2',3'-Cyclic GMP 3'-nucleotidohydrolase, EC 3.1.4.16
   H2O + 2',3'-cyclic GMP <=> H(+) + 3'-GMP  (intracellular)
   Genes: YPK_3776
   KEGG R05135

90. 2',3'-Cyclic AMP 3'-nucleotidohydrolase, EC 3.1.4.16
   H2O + 2',3'-cyclic AMP <=> H(+) + 3'-AMP  (intracellular)
   Genes: YPK_3776
   KEGG R03537

91. ATP phosphohydrolase, EC 3.6.3.6
   H2O + ATP <=> H(+) + ADP + phosphate  (intracellular)
   Genes: YPK_3448
   KEGG R00086

92. ATP:dIDP phosphotransferase, EC 2.7.4.6
   dIDP + ATP <=> dITP + ADP  (intracellular)
   Genes: YPK_1289
   KEGG R03530

93. ATP:adenosine 5'-phosphotransferase, EC 2.7.1.20, 2.7.1.74
   H(+) + AMP + ADP <=> adenosine + ATP  (intracellular)
   Genes: YPK_1557 or YPK_3428
   KEGG R00185

94. Adenosine 5'-monophosphate phosphohydrolase, EC 3.1.3.1, 3.1.3.2, 3.1.3.31, 3.1.3.5, 3.1.3.6, 3.6.1.11, 3.6.1.5, 3.6.1.9
   adenosine + phosphate <=> AMP + H2O  (intracellular)
   Genes: YPK_1557 or YPK_3428
   KEGG R00183

95. Adenosine:phosphate alpha-D-ribosyltransferase, EC 2.4.2.1, 2.4.2.28
   adenosine + phosphate <=> adenine + alpha-D-ribose 1-phosphate(2-)  (intracellular)
   Genes: YPK_3624
   KEGG R01561

96. Adenosine ribohydrolase, EC 3.2.2.1, 3.2.2.7, 3.2.2.8
   H2O + adenosine <=> adenine + beta-D-ribose  (intracellular)
   Genes: YPK_3624
   KEGG R01245

Genes: YPK_1855, YPK_2136, YPK_1289, YPK_1843, YPK_2184, YPK_3625, YPK_1152, YPK_1116, YPK_1117, YPK_2848, YPK_2849, YPK_3324, YPK_1535, YPK_0356, YPK_1350, YPK_2447, YPK_0357, YPK_1351, YPK_1718, YPK_1364, YPK_3726, YPK_1164, YPK_4015, YPK_0308, YPK_0340, YPK_0341, YPK_4177, YPK_3691, YPK_0002, YPK_1081, YPK_1109, YPK_1692, YPK_2439, YPK_3017, YPK_3198, YPK_3635, YPK_3680, YPK_4195, YPK_3194, YPK_3793, YPK_1557, YPK_3428, YPK_0074, YPK_3199, YPK_1993, YPK_3624, YPK_1955, YPK_2911, YPK_3176, YPK_3501, YPK_1302, YPK_1303, YPK_3479, YPK_3291, YPK_4176, YPK_1111, YPK_1131, YPK_1132, YPK_1133, YPK_4178, YPK_1343, YPK_4037, YPK_3449, YPK_3575, YPK_3435, YPK_3436, YPK_3434, YPK_3775, YPK_1253, YPK_3448, YPK_0827, YPK_3776, YPK_3453, YPK_0655, YPK_0180, YPK_3156, YPK_3155